draft (petemeng/metagenomics-best-practices): Inorganic Ion Transport and Metabolism
Organism: an organism or community that the file does not name
13 reactions and 9 genes.
The model file names no subsystems; reactions are grouped by the subsystem or pathway that their identifiers have in BiGG, VMH, KEGG or MetaCyc, so a group may be only a fragment of its pathway.

reaction | equation | compartment | EC | gene rule | PMID
FE3DCITexs: Dicitrate Fe(III) binding (spontaneous) | 2 Citrate + Iron (Fe3+) → Fe(III)dicitrate | extracellular space | - | none (spontaneous) | -
FEOXAMexs: Ferroxamine Fe3-loading reaction (spontaneous) | Iron (Fe3+) + Ferroxamine minus Fe(3) → Generic ferrioxamine-Fe-III | extracellular space | - | none (spontaneous) | -
H2SO: Hydrogen sulfide oxidation | Hydrogen sulfide + 2 O2 → 2 H+ + Sulfate | cytosol | - | none (spontaneous) | -
NH4tpp: Ammonia reversible transport (periplasm) | Ammonium [periplasm] ⇌ Ammonium [cytosol] | several | - | none (spontaneous) | -
NOtpp: NO transport (diffusion) | Nitric oxide [periplasm] ⇌ Nitric oxide [cytosol] | several | - | none (spontaneous) | -
O2tpp: O2 transport via diffusion (periplasm) | O2 [periplasm] ⇌ O2 [cytosol] | several | - | none (spontaneous) | -
PIuabcpp: Phosphate transport via ABC system (uptake, periplasm) | ATP [cytosol] + H2O [cytosol] + Phosphate [periplasm] → ADP [cytosol] + H+ [cytosol] + 2 Phosphate [cytosol] | several | 3.6.3.27 | SGB_010__k141_30050_86 or SGB_010__k141_30050_87 or SGB_010__k141_30050_88 or (SGB_010__k141_30050_86 and SGB_010__k141_30050_87 and SGB_010__k141_30050_88 and SGB_010__k141_30050_89) | -
SALCHS2FEexs: Salmochelin s2 Fe III sequestration | Iron (Fe3+) + Salmochelin-S2 → Salmochelin-S2-Fe-III | extracellular space | - | none (spontaneous) | -
SALCHS4FEexs: Salmochelin S4 Fe III binding spontaneous | Iron (Fe3+) + Salmochelin-S4 → Salmochelin-S4-Fe-III | extracellular space | - | none (spontaneous) | -
COBALT2abcpp: Cobalt (Co+2) ABC transporter (periplasm) | ATP [cytosol] + Co2+ [cytosol] + H2O [cytosol] → ADP [cytosol] + Co2+ [periplasm] + H+ [cytosol] + Phosphate [cytosol] | several | - | SGB_010__k141_19177_144 | -
Cobalt2abcppI: Cobalt II transport via ABC system periplasm I | ATP [cytosol] + Co2+ [periplasm] + H2O [cytosol] → ADP [cytosol] + Co2+ [cytosol] + H+ [cytosol] + Phosphate [cytosol] | several | - | SGB_010__k141_19177_144 or SGB_010__k141_2938_33 | -
Kt2pp: Potassium transport in via proton symport (periplasm) | H+ [periplasm] + Potassium [periplasm] → H+ [cytosol] + Potassium [cytosol] | several | - | SGB_010__k141_52724_44 | -
Kt3pp: Potassium transport out via proton antiport (periplasm) | H+ [periplasm] + Potassium [cytosol] → H+ [cytosol] + Potassium [periplasm] | several | - | SGB_010__k141_3193_15 or SGB_010__k141_57727_12 | -

Genes: SGB_010__k141_19177_144, SGB_010__k141_2938_33, SGB_010__k141_52724_44, SGB_010__k141_3193_15, SGB_010__k141_57727_12, SGB_010__k141_30050_86, SGB_010__k141_30050_87, SGB_010__k141_30050_88, SGB_010__k141_30050_89